Pathway: Degradation of aromatic compounds - Aggregatibacter actinomycetemcomitans HK1651
KEGG pathway aah01220
Organism: Aggregatibacter actinomycetemcomitans HK1651 (Prokaryotes > Bacteria > other Gammaproteobacteria > Aggregatibacter)
Projected from a reference pathway through KEGG orthologs, so not all of it need apply to this organism.
Class: Pathway map

Reactions:
Acetaldehyde => Acetyl-CoA. Acetaldehyde + CoA + NAD+ <=> Acetyl-CoA + NADH + H+ (R00228, EC 1.2.1.10). Catalysed by acetaldehyde dehydrogenase / alcohol dehydrogenase: CF65_02784.
1-Hydroxymethylnaphthalene => 1-Naphthaldehyde. 1-Hydroxymethylnaphthalene + NAD+ <=> 1-Naphthaldehyde + NADH + H+ (R06917, EC 1.1.1.1). Catalysed by S-(hydroxymethyl)glutathione dehydrogenase / alcohol dehydrogenase: CF65_01114; acetaldehyde dehydrogenase / alcohol dehydrogenase: CF65_02784.
(2-Naphthyl)methanol => 2-Naphthaldehyde. (2-Naphthyl)methanol + NAD+ <=> 2-Naphthaldehyde + NADH + H+ (R06927, EC 1.1.1.1). Catalysed by S-(hydroxymethyl)glutathione dehydrogenase / alcohol dehydrogenase: CF65_01114; acetaldehyde dehydrogenase / alcohol dehydrogenase: CF65_02784.
